Thiamine metabolism in Ruminococcus gauvreauii
Subsystem of 438033.10 (emmamglass/ProbioticsAndWomensHealth), a genome-scale metabolic model of Ruminococcus gauvreauii. It holds 8 reactions and 11 genes.
The model file names no subsystems; reactions are grouped by the subsystem or pathway that their identifiers have in BiGG, VMH, KEGG or MetaCyc, so a group may be only a fragment of its pathway.
The model names genes by KEGG entries, such as cce:Ccel_1990. These are probably homologs, not this organism's own genes.

1. Hydroxyethylthiazole Kinase, EC 2.7.1.50
   4-Methyl-5--2-hydroxyethyl-thiazole + ATP <-> 4-Methyl-5--2-phosphoethyl-thiazole + ADP + H+  (cytosol)
   Genes: cce:Ccel_1990

2. Tmp-Ppase, EC 2.5.1.3
   4-Amino-2-methyl-5-diphosphomethylpyrimidine + H+ + 4-Methyl-5--2-phosphoethyl-thiazole <-> Thiamine phosphate + PPi  (cytosol)
   Genes: dfc:DFI_12330 or ehl:EHLA_1353 or rus:RBI_II00007

3. Rxnqt-4191.D, EC 3.1.3.-, 3.1.3.100, 3.1.3.2
   H2O + Thiamine phosphate -> Thiamin + Phosphate + H+  (cytosol)
   Genes: psuu:Psuf_007680 or blab:EYS05_09365 or elm:ELI_1452

4. Thiamine Pyrophosphokinase, EC 2.7.6.2
   ATP + Thiamin <-> AMP + TPP + H+  (cytosol)
   Genes: bhan:CGC63_10950

5. Thiamin Diphosphate Phosphohydrolase, EC 3.6.1.15
   H2O + TPP <-> Phosphate + H+ + Thiamine phosphate  (cytosol)
   Genes: psuu:Psuf_007680 or blab:EYS05_09365 or ctae:BGI42_03080 or elm:ELI_1452

6. 1-Deoxy-D-Xylulose-5-Phosphate Synthase, EC 2.2.1.7
   Pyruvate + H+ + Glyceraldehyde3-phosphate -> 1-deoxy-D-xylulose5-phosphate + CO2  (cytosol)
   Genes: bpro:PMF13cell1_04697

7. Hydroxymethylpyrimidine Kinase (Phosphorylating), EC 2.7.1.49
   Toxopyrimidine + ATP <-> ADP + H+ + 4-Amino-5-phosphomethyl-2-methylpyrimidine  (cytosol)
   Genes: fpra:CG447_13965

8. Hydroxymethylpyrimidine Phosphokinase, EC 2.7.4.7
   4-Amino-5-phosphomethyl-2-methylpyrimidine + ATP <-> ADP + 4-Amino-2-methyl-5-diphosphomethylpyrimidine  (cytosol)
   Genes: fpra:CG447_13965

Genes: cce:Ccel_1990, dfc:DFI_12330, ehl:EHLA_1353, rus:RBI_II00007, psuu:Psuf_007680, blab:EYS05_09365, elm:ELI_1452, ctae:BGI42_03080, bhan:CGC63_10950, bpro:PMF13cell1_04697, fpra:CG447_13965